De Novo Triacylglycerol Biosynthesis TG(20:0/a-13:0/19:0) (SMP0033933, PW034835)

Organism: Homo sapiens
Category: Metabolite Pathway / Metabolic

Description
A triglyceride (TG, triacylglycerol, TAG, or triacylglyceride) is an ester derived from glycerol and three fatty acids. Triglycerides are the main constituents of body fat in humans and other animals, as well as vegetable fat. They are also present in the blood to enable the bidirectional transference of adipose fat and blood glucose from the liver, and are a major component of human skin oils. (Wikipedia) De novo biosynthesis of triglycerides is also known as the phosphatidic acid pathway, and it is mainly associated with the liver and adipose tissue. All membrane-localized enzymes are coloured dark green in the image. First, dihydroxyacetone phosphate (or glycerone phosphate) from glycolysis is used by the cytosolic enzyme glycerol-3-phosphate dehydrogenase [NAD(+)] to synthesize sn-glycerol 3-phosphate. Second, the mitochondrial outer membrane enzyme glycerol-3-phosphate acyltransferase esterifies an acyl-group to the sn-1 position of sn-glycerol 3-phosphate to form 1-acyl-sn-glycerol 3-phosphate (lysophosphatidic acid or LPA). The next three steps are localized to the endoplasmic reticulum membrane. The enzyme 1-acyl-sn-glycerol-3-phosphate acyltransferase converts LPA into phosphatidic acid (1,2-diacyl-sn-glycerol 3-phosphate) by esterifying an acyl-group to the sn-2 position of the glycerol backbone. Next, magnesium-dependent phosphatidate phosphatase catalyzes the conversion of phosphatidic acid into diacylglycerol. Last, the enzyme diacylglycerol O-acyltransferase synthesizes triacylglycerol from diacylglycerol and a fatty acyl-CoA.

Steps
1. NADH + Dihydroxyacetone phosphate + Hydrogen Ion => NAD + Glycerol 3-phosphate; catalyst: Glycerol-3-phosphate dehydrogenase [NAD(+)], cytoplasmic (GPD1)
2. Eicosanoyl-CoA + Glycerol 3-phosphate => Coenzyme A + LPA(20:0/0:0); catalyst: Glycerol-3-phosphate acyltransferase 1, mitochondrial (GPAM)
3. Anteisotridecanoyl-CoA + LPA(20:0/0:0) => Coenzyme A + PA(20:0/a-13:0); catalyst: 1-acyl-sn-glycerol-3-phosphate acyltransferase alpha (AGPAT1)
4. PA(20:0/a-13:0) + Water => Phosphate + DG(20:0/a-13:0/0:0); catalyst: Phosphatidate phosphatase LPIN1 (LPIN1)
5. Nonadecanoyl-CoA + DG(20:0/a-13:0/0:0) => Coenzyme A + TG(20:0/a-13:0/19:0); catalyst: Diacylglycerol O-acyltransferase 1 (DGAT1)

Linked pathways
Glycolysis via Dihydroxyacetone phosphate

Proteins
Glycerol-3-phosphate acyltransferase 1, mitochondrial (GPAM, Q9HCL2); Glycerol-3-phosphate dehydrogenase [NAD(+)], cytoplasmic (GPD1, P21695); 1-acyl-sn-glycerol-3-phosphate acyltransferase alpha (AGPAT1, Q99943); Diacylglycerol O-acyltransferase 1 (DGAT1, O75907); Phosphatidate phosphatase LPIN1 (LPIN1, Q14693)

Metabolites
Anteisotridecanoyl-CoA; Coenzyme A; DG(20:0/a-13:0/0:0); Dihydroxyacetone phosphate; Eicosanoyl-CoA; Glycerol 3-phosphate; Hydrogen Ion; LPA(20:0/0:0); NAD; NADH; Nonadecanoyl-CoA; PA(20:0/a-13:0); Phosphate; TG(20:0/a-13:0/19:0); Water

References
PMID 18238778, PMID 21873652, PMID 16214399, PMID 8944226, PMID 24549054, PMID 7772607, PMID 14702039, PMID 17974005